Cardiolipin Biosynthesis CL(11:0/11:0/18:0/18:2(9Z,11Z)) (SMP0182608)

Organism: Homo sapiens
Category: Metabolite Pathway / Metabolic

Summary:
Cardiolipin (CL) is an important component of the inner mitochondrial membrane where it constitutes about 20% of the total lipid composition. It is essential for the optimal function of numerous enzymes that are involved in mitochondrial energy metabolism (Wikipedia). Cardiolipin biosynthesis occurs mainly in the mitochondria, but there also exists an alternative synthesis route for CDP-diacylglycerol that takes place in the endoplasmic reticulum. This second route may supplement this pathway. All membrane-localized enzymes are coloured dark green in the image. First, dihydroxyacetone phosphate (or glycerone phosphate) from glycolysis is used by the cytosolic enzyme glycerol-3-phosphate dehydrogenase [NAD(+)] to synthesize sn-glycerol 3-phosphate. Second, the mitochondrial outer membrane enzyme glycerol-3-phosphate acyltransferase esterifies an acyl-group to the sn-1 position of sn-glycerol 3-phosphate to form 1-acyl-sn-glycerol 3-phosphate (lysophosphatidic acid or LPA). Third, the enzyme 1-acyl-sn-glycerol-3-phosphate acyltransferase converts LPA into phosphatidic acid (PA or 1,2-diacyl-sn-glycerol 3-phosphate) by esterifying an acyl-group to the sn-2 position of the glycerol backbone. PA is then transferred to the inner mitochondrial membrane to continue cardiolipin synthesis. Fourth, magnesium-dependent phosphatidate cytidylyltransferase catalyzes the conversion of PA into CDP-diacylglycerol. Fifth, CDP-diacylglycerol--glycerol-3-phosphate 3-phosphatidyltransferase synthesizes phosphatidylglycerophosphate (PGP). Sixth, phosphatidylglycerophosphatase and protein-tyrosine phosphatase dephosphorylates PGP to form phosphatidylglycerol (PG). Last, cardiolipin synthase catalyzes the synthesis of cardiolipin by transferring a phosphatidyl group from a second CDP-diacylglycerol to PG. It requires a divalent metal cation cofactor.

References:
PMID 16678169, PMID 21173190, PMID 22409430, PMID 18238778, PMID 16460752, PMID 24549054, PMID 7772607, PMID 14702039, PMID 17974005